One subsystem of Model Exported from COBRA Toolbox (emilpaulitz/PCM), a genome-scale metabolic model of an organism or community that the file does not name: 15 reactions and 11 genes.

1. Diffusion of selenate (analogously to SO4)
   Selenate [cytosol] <-> Selenate [chloroplast]

2. ATP:selenate adenylyltransferase, EC 2.7.7.4
   Adenosine 5-triphosphate + H+, proton + Selenate -> Diphosphate, Pyrophosphate + Adenylyl selenate  (chloroplast)
   Genes: At4g14680 or At5g43780 or At3g22890 or At1g19920
   KEGG R04929; MetaNetX MNXR188836
   Note: Imported from aragem model, gpr from Uniprot

3. hydrogen selenide:NADP+ oxidoreductase, EC 1.8.1.9
   3 NADPH + 5 H+, proton + Selenite -> 3 H2O, water + 3 NADP+ + Hydrogen selenide  (chloroplast)
   Genes: ATTanz_1_2G40860
   KEGG R03596; MetaNetX MNXR108282

4. Hydrogen-sulfide:ferredoxin oxidoreductase, EC 1.8.7.1
   3 H2O, water + 6 Oxidized ferredoxin + Hydrogen selenide <-> 8 H+, proton + 6 Reduced ferredoxin + Selenite  (chloroplast)
   Genes: ATTanz_1_5G13420
   KEGG R03600; MetaNetX MNXR104324

5. L-selenocysteine selenide-lyase (L-alanine-forming), EC 4.4.1.16
   NADH + H+, proton + L-Selenocysteine <-> NAD+ + L-Alanine + Hydrogen selenide  (chloroplast)
   Genes: ATTanz_1_1G17330
   KEGG R03599; MetaNetX MNXR148253

6. O3-Acetyl-L-serine acetate-lyase (adding hydrogen sulfide), EC 2.5.1.47
   O-Acetyl-L-serine + Hydrogen selenide -> Acetate + H+, proton + L-Selenocysteine  (chloroplast)
   Genes: ATTanz_1_2G42990
   KEGG R03601; MetaNetX MNXR152862

7. S-adenosyl-L-methionine:thiol S-methyltransferase, EC 2.1.1.9
   S-Adenosylmethionine + L-Selenocysteine <-> Adenosylhomocysteine + H+, proton + Se-Methyl-L-selenocysteine  (chloroplast)
   Genes: Q4VNK0
   KEGG R04931; MetaNetX MNXR195790

8. S-adenosyl-L-methionine:methaneselenol Se-methyltransferase, EC 2.1.1.-
   S-Adenosylmethionine + Methaneselenol <-> Adenosylhomocysteine + H+, proton + Dimethyl selenide  (chloroplast)
   KEGG R09369; MetaNetX MNXR112797

9. Se-methyl-L-selenocysteine methaneselenol-lyase (deaminating; pyruvate-forming), EC 4.4.1.1, 4.4.1.13
   H2O, water + Se-Methyl-L-selenocysteine -> Ammonia + Pyruvate + Methaneselenol  (chloroplast)
   Genes: At3g57050
   KEGG R09366; MetaNetX MNXR191358

10. plant cystathionine gamma-synthase, EC 2.5.1.48
   O-Phosphohomoserine + L-Selenocysteine -> Orthophosphate + L-Selenocystathionine  (chloroplast)
   Genes: At3g01120

11. selenocystathionine L-homocysteine-lyase (deaminating), EC 4.4.1.13
   H2O, water + L-Selenocystathionine -> Ammonia + Pyruvate + Selenohomocysteine  (chloroplast)
   Genes: At3g57050
   KEGG R04941; MetaNetX MNXR104316

12. Transport of Selenohomocysteine
   Selenohomocysteine [chloroplast] -> Selenohomocysteine [cytosol]

Boundary reactions, cytosol, both ways: Selenate.

Boundary reactions, cytosol, leaves the system: Selenohomocysteine.

Boundary reactions, chloroplast, leaves the system: Dimethyl selenide.

Subsystem: Selenocompound metabolism